One subsystem of AGORA2 Enterococcus faecium 1231408, a genome-scale metabolic model of Enterococcus faecium 1231408, version 2.01: 22 reactions and 40 genes.

- ATP + Erythritol <-> ADP + D-Erythritol 4-phosphate in the cytosol. ATP:erythritol 4-phosphotransferase, encoded by EFUG_RS14575 or WP_002312734.1.
- ATP + L-fucose -> ADP + L-Fucose 1-phosphate + H+ in the cytosol. Fucokinase (EC 2.7.1.52), encoded by pfkB [WP_002288484.1] or EFUG_RS06945 or EFUG_RS17360.
- D-Mannitol 1-phosphate + NAD+ <-> D-Fructose 6-phosphate + H+ + NADH in the cytosol. mannitol-1-phosphate 5-dehydrogenase (EC 1.1.1.17), encoded by (EFUG_RS15400 or E6A31_RS10555 [WP_002287246.1]) or (E6A31_RS10555 [WP_002287246.1] or EFUG_RS15400).
- ADP + D-Fructose 6-phosphate <-> AMP + D-Fructose 1,6-bisphosphate + H+ in the cytosol. ADP:D-fructose-6-phosphate 1-phosphotransferase, encoded by WP_002310777.1 or EFUG_RS14920.
- D-Fructose 6-phosphate + ITP(3-) <-> D-Fructose 1,6-bisphosphate + H+ + IDP(3-) in the cytosol. ITP:D-fructose-6-phosphate 1-phosphotransferase, encoded by EFUG_RS12540 or EFUG_RS09925 or EFUG_RS14980.
- D-Fructose 6-phosphate + phosphate -> Acetyl phosphate + D-Erythrose 4-phosphate + H2O in the cytosol. D-Fructose-6-phosphate D-erythrose-4-phosphate-lyase (EC 4.1.2.22), encoded by EFUG_RS19185.
- D-Mannose 6-phosphate <-> D-Fructose 6-phosphate in the cytosol. Mannose-6-Phosphate Isomerase (EC 5.3.1.8), encoded by EFUG_RS15360 or WP_002287262.1.
- NAD+ + D-Sorbitol 6-phosphate <-> D-Fructose 6-phosphate + H+ + NADH in the cytosol. sorbitol-6-phosphate dehydrogenase (EC 1.1.1.140), encoded by (E6A31_RS07170 [WP_002289420.1] or EFUG_RS09090) or (E6A31_RS07170 [WP_002289420.1] or EFUG_RS09090).
- D-Fructose 6-phosphate + UTP -> D-Fructose 1,6-bisphosphate + H+ + UDP in the cytosol. UTP:D-Fructose-6-Phosphate 1-Phosphotransferase, encoded by EFUG_RS14980 or EFUG_RS09925 or EFUG_RS12540.
- H2O + mannotriose (beta-1,4) <-> D-Galactose + Melibiose in the cytosol. Alpha-galactosidase (EC 3.2.1.22), encoded by EFUG_RS17425 or WP_029682192.1.
- D-Mannitol + NAD+ <-> H+ + D-Mannose + NADH in the cytosol. mannitol:NAD+ 1-oxidoreductase, encoded by E6A31_RS12025 [WP_002286004.1] or WP_002311989.1.
- ATP + D-Mannose -> ADP + H+ + D-Mannose 6-phosphate in the cytosol. Hexokinase (D-Mannose:ATP) (EC 2.7.1.1, 2.7.1.7), no gene assigned.
- L-Rhamnose <-> L-Rhamnulose in the cytosol. L-rhamnose isomerase (EC 5.3.1.14), encoded by (EFUG_RS12475 or WP_002312459.1) or (EFUG_RS12475 or WP_002312459.1).
- ATP + L-Rhamnulose -> ADP + H+ + L-Rhamnulose 1-phosphate in the cytosol. rhamnulokinase (EC 2.7.1.5), encoded by EFUG_RS12470 or WP_002312457.1.
- L-Rhamnulose 1-phosphate <-> Dihydroxyacetone phosphate + (S)-lactaldehyde in the cytosol. Rhamnulose-1-phosphate aldolase (EC 4.1.2.19), encoded by (EFUG_RS12480 or WP_002309729.1) or EFUG_RS19185.
- D-Fructose 1-phosphate <-> Dihydroxyacetone phosphate + D-Glyceraldehyde in the cytosol. D-Fructose 1-Phosphate D-Glyceraldehyde-3-Phosphate-Lyase (EC 4.1.2.13), encoded by EFUG_RS12965 or EFUG_RS09900 or EFUG_RS14495.
- ATP + D-Glyceraldehyde -> ADP + Glyceraldehyde 3-phosphate + H+ in the cytosol. Triokinase (EC 2.7.1.28), encoded by WP_002308344.1 or E6A31_RS13310 [WP_002288122.1] or EFUG_RS17525 or EFUG_RS16010 or EFUG_RS10035.
- H2O + NAD+ + Salicylaldehyde <-> 2 H+ + NADH + Salicylic acid, o-Hydroxybenzoic acid in the cytosol. salicylaldehyde:NAD+ oxidoreductase, encoded by WP_002308113.1 or EFUG_RS09180.
- D-glucose <-> D-Fructose in the cytosol. xylose isomerase (EC 5.3.1.5), encoded by E6A31_RS08105 [WP_002288574.1] or EFUG_RS19445.
- ATP + D-Fructose -> ADP + D-Fructose 6-phosphate + H+ in the cytosol. Hexokinase (D-Fructose:ATP) (EC 2.7.1.1, 2.7.1.4), no gene assigned.
- ATP + D-Fructose -> ADP + D-Fructose 1-phosphate + H+ in the cytosol. Ketohexokinase (EC 2.7.1.3), encoded by EFUG_RS11575.
- D-Tagatose 6-phosphate + UTP <-> H+ + D-Tagatose 1,6-biphosphate + UDP in the cytosol. UTP:D-Tagatose 6-phosphate 1-phosphotransferase, encoded by EFUG_RS14980 or EFUG_RS12540 or EFUG_RS09925.

Genes: WP_002310777.1, EFUG_RS14920, EFUG_RS14575, WP_002312734.1, EFUG_RS19185, EFUG_RS12965, EFUG_RS09900, EFUG_RS14495, pfkB, EFUG_RS06945, EFUG_RS17360, EFUG_RS12540, EFUG_RS09925, EFUG_RS14980, EFUG_RS11575, EFUG_RS15400, E6A31_RS10555, EFUG_RS15360, WP_002287262.1, EFUG_RS17425, WP_029682192.1, E6A31_RS12025, WP_002311989.1, EFUG_RS12475, WP_002312459.1, EFUG_RS12470, WP_002312457.1, EFUG_RS12480, WP_002309729.1, E6A31_RS07170, EFUG_RS09090, WP_002308113.1, EFUG_RS09180, WP_002308344.1, E6A31_RS13310, EFUG_RS17525, EFUG_RS16010, EFUG_RS10035, E6A31_RS08105, EFUG_RS19445

Subsystem: Fructose and mannose metabolism